AGORA2 Haemophilus influenzae PittII: Transport, periplasmatic (part 1 of 2)
Organism: Haemophilus influenzae PittII
274 reactions.
Reactions are grouped by the subsystem they have in other AGORA2 strains.

1. meso-2,6-Diaminoheptanedioate diffusion extracellular to periplasm
   meso-2,6-Diaminoheptanedioate [extracellular] <-> meso-2,6-Diaminoheptanedioate [periplasm]

2. M-diaminopimelic acid ABC transport, periplasmatic
   meso-2,6-Diaminoheptanedioate [periplasm] + ATP [cytoplasm] + H2O [cytoplasm] -> meso-2,6-Diaminoheptanedioate [cytoplasm] + ADP [cytoplasm] + H+ [cytoplasm] + phosphate [cytoplasm]

3. 2-Demethylmenaquinone 8 diffusion extracellular to periplasm
   2-Demethylmenaquinone 8 [extracellular] <-> 2-Demethylmenaquinone 8 [periplasm]

4. 2-Demethylmenaquinone 8 uptake via ABC transporter, periplasmatic
   2-Demethylmenaquinone 8 [periplasm] + ATP [cytoplasm] + H2O [cytoplasm] -> 2-Demethylmenaquinone 8 [cytoplasm] + ADP [cytoplasm] + H+ [cytoplasm] + phosphate [cytoplasm]

5. L-dopa diffusion extracellular to periplasm
   L-dopa [extracellular] <-> L-dopa [periplasm]

6. L-Dopa/Dopamine antiport, periplasmatic
   L-dopa [periplasm] + Dopamine [cytoplasm] <-> L-dopa [cytoplasm] + Dopamine [periplasm]

7. Dopamine diffusion extracellular to periplasm
   Dopamine [extracellular] <-> Dopamine [periplasm]

8. 4-Aminobenzoate diffusion extracellular to periplasm
   4-Aminobenzoate [extracellular] <-> 4-Aminobenzoate [periplasm]

9. 5-Fluorouracil diffusion extracellular to periplasm
   5-Fluorouracil [extracellular] <-> 5-Fluorouracil [periplasm]

10. 5-Fluorouracil transport via Faciliated Diffusion, periplasmatic
   5-Fluorouracil [periplasm] <-> 5-Fluorouracil [cytoplasm]

11. 7-Aminoclonazepam diffusion extracellular to periplasm
   7-Aminoclonazepam [extracellular] <-> 7-Aminoclonazepam [periplasm]

12. 7-Aminoclonazepam transport, reversible, hypothetical reaction, periplasmatic
   7-Aminoclonazepam [periplasm] <-> 7-Aminoclonazepam [cytoplasm]

13. acetoacetate diffusion extracellular to periplasm
   Acetoacetate [extracellular] <-> Acetoacetate [periplasm]

14. Acetoacetate Transport via Proton Symport, periplasmatic
   Acetoacetate [periplasm] + H+ [periplasm] <-> Acetoacetate [cytoplasm] + H+ [cytoplasm]

15. N-acetyl-D-glucosamine diffusion extracellular to periplasm
   N-acetyl-D-glucosamine [extracellular] <-> N-acetyl-D-glucosamine [periplasm]

16. N-Acetyl-D-glucosamine transport via PEP:Pyr PTS, periplasmatic
   N-acetyl-D-glucosamine [periplasm] + Phosphoenolpyruvate [cytoplasm] -> N-acetyl-D-glucosamine 6-phosphate(2-) [cytoplasm] + Pyruvate [cytoplasm]

17. Transport of Pyruvate Reversible via Proton Symport, periplasmatic
   H+ [periplasm] + Pyruvate [periplasm] <-> H+ [cytoplasm] + Pyruvate [cytoplasm]

18. N-acetylneuraminate diffusion extracellular to periplasm
   N-acetylneuraminate [extracellular] <-> N-acetylneuraminate [periplasm]

19. N-acetylneuraminic acid uptake via ABC transporter, periplasmatic
   N-acetylneuraminate [periplasm] + ATP [cytoplasm] + H2O [cytoplasm] -> N-acetylneuraminate [cytoplasm] + ADP [cytoplasm] + H+ [cytoplasm] + phosphate [cytoplasm]

20. acetate diffusion extracellular to periplasm
   Acetate [extracellular] <-> Acetate [periplasm]

21. acetate transporter, periplasmatic
   Acetate [periplasm] <-> Acetate [cytoplasm]

22. Adenine diffusion extracellular to periplasm
   Adenine [extracellular] <-> Adenine [periplasm]

23. L-alanyl-L-aspartate diffusion extracellular to periplasm
   L-alanyl-L-aspartate [extracellular] <-> L-alanyl-L-aspartate [periplasm]

24. L-alanyl-L-aspartate transport via ABC system, periplasmatic
   L-alanyl-L-aspartate [periplasm] + ATP [cytoplasm] + H2O [cytoplasm] -> ADP [cytoplasm] + L-alanyl-L-aspartate [cytoplasm] + H+ [cytoplasm] + phosphate [cytoplasm]

25. L-alanyl-L-glutamine diffusion extracellular to periplasm
   L-alanyl-L-glutamine [extracellular] <-> L-alanyl-L-glutamine [periplasm]

26. L-alanyl-L-glutamine transport via ABC system, periplasmatic
   L-alanyl-L-glutamine [periplasm] + ATP [cytoplasm] + H2O [cytoplasm] -> ADP [cytoplasm] + L-alanyl-L-glutamine [cytoplasm] + H+ [cytoplasm] + phosphate [cytoplasm]

27. L-alanyl-L-glutamate diffusion extracellular to periplasm
   L-alanyl-L-glutamate [extracellular] <-> L-alanyl-L-glutamate [periplasm]

28. L-alanyl-L-glutamate transport via ABC system, periplasmatic
   L-alanyl-L-glutamate [periplasm] + ATP [cytoplasm] + H2O [cytoplasm] -> ADP [cytoplasm] + L-alanyl-L-glutamate [cytoplasm] + H+ [cytoplasm] + phosphate [cytoplasm]

29. L-alanylglycine diffusion extracellular to periplasm
   L-alanylglycine [extracellular] <-> L-alanylglycine [periplasm]

30. L-alanylglycine transport via ABC system, periplasmatic
   L-alanylglycine [periplasm] + ATP [cytoplasm] + H2O [cytoplasm] -> ADP [cytoplasm] + L-alanylglycine [cytoplasm] + H+ [cytoplasm] + phosphate [cytoplasm]

31. L-alanyl-L-histidine diffusion extracellular to periplasm
   L-alanyl-L-histidine [extracellular] <-> L-alanyl-L-histidine [periplasm]

32. L-alanyl-L-histidine transport via ABC system, periplasmatic
   L-alanyl-L-histidine [periplasm] + ATP [cytoplasm] + H2O [cytoplasm] -> ADP [cytoplasm] + L-alanyl-L-histidine [cytoplasm] + H+ [cytoplasm] + phosphate [cytoplasm]

33. L-alanyl-L-leucine diffusion extracellular to periplasm
   L-alanyl-L-leucine [extracellular] <-> L-alanyl-L-leucine [periplasm]

34. L-alanyl-L-leucine transport via ABC system, periplasmatic
   L-alanyl-L-leucine [periplasm] + ATP [cytoplasm] + H2O [cytoplasm] -> ADP [cytoplasm] + L-alanyl-L-leucine [cytoplasm] + H+ [cytoplasm] + phosphate [cytoplasm]

35. L-alanyl-L-threonine diffusion extracellular to periplasm
   L-alanyl-L-threonine [extracellular] <-> L-alanyl-L-threonine [periplasm]

36. L-alanyl-L-threonine transport via ABC system, periplasmatic
   L-alanyl-L-threonine [periplasm] + ATP [cytoplasm] + H2O [cytoplasm] -> ADP [cytoplasm] + L-alanyl-L-threonine [cytoplasm] + H+ [cytoplasm] + phosphate [cytoplasm]

37. L-alanine diffusion extracellular to periplasm
   L-alanine [extracellular] <-> L-alanine [periplasm]

38. L-Alanine Reversible Transport via Proton Symport, periplasmatic
   L-alanine [periplasm] + H+ [periplasm] <-> L-alanine [cytoplasm] + H+ [cytoplasm]

39. 7-Amino Nitrozepam diffusion extracellular to periplasm
   7-Amino Nitrozepam [extracellular] <-> 7-Amino Nitrozepam [periplasm]

40. 7-Amino Nitrozepam transport, reversible, hypothetical reaction, periplasmatic
   7-Amino Nitrozepam [periplasm] <-> 7-Amino Nitrozepam [cytoplasm]

41. Arbutin diffusion extracellular to periplasm
   Arbutin [extracellular] <-> Arbutin [periplasm]

42. arbutin transport via PEP:Pyr PTS, periplasmatic
   Arbutin [periplasm] + Phosphoenolpyruvate [cytoplasm] -> Arbutin 6-phosphate [cytoplasm] + Pyruvate [cytoplasm]

43. L-arginine diffusion extracellular to periplasm
   L-arginine [extracellular] <-> L-arginine [periplasm]

44. L arginine transport in via proton symport, periplasmatic
   L-arginine [periplasm] + H+ [periplasm] -> L-arginine [cytoplasm] + H+ [cytoplasm]

45. Y+Lat2 Utilized Transport, periplasmatic
   L-arginine [periplasm] + Ornithine [cytoplasm] <-> L-arginine [cytoplasm] + Ornithine [periplasm]

46. Ornithine diffusion extracellular to periplasm
   Ornithine [extracellular] <-> Ornithine [periplasm]

47. putrescine/ornithine antiporter, periplasmatic
   Ornithine [cytoplasm] + Putrescine [periplasm] <-> Ornithine [periplasm] + Putrescine [cytoplasm]

48. L-asparagine diffusion extracellular to periplasm
   L-asparagine [extracellular] <-> L-asparagine [periplasm]

49. L-asparagine reversible transport via proton symport, periplasmatic
   L-asparagine [periplasm] + H+ [periplasm] <-> L-asparagine [cytoplasm] + H+ [cytoplasm]

50. butyrate diffusion extracellular to periplasm
   Butyrate [extracellular] <-> Butyrate [periplasm]

51. Butyrate Transport via Proton Symport, Reversible, periplasmatic
   Butyrate [periplasm] + H+ [periplasm] <-> Butyrate [cytoplasm] + H+ [cytoplasm]

52. calcium(2+) diffusion extracellular to periplasm, EC 3.6.3.8
   calcium(2+) [extracellular] <-> calcium(2+) [periplasm]

53. Calcium transport via proton antiport, irreversible, periplasmatic
   calcium(2+) [periplasm] + H+ [cytoplasm] -> calcium(2+) [cytoplasm] + H+ [periplasm]

54. Cadmium diffusion extracellular to periplasm
   Cadmium [extracellular] <-> Cadmium [periplasm]

55. cadmium transport out via antiport, reversible, periplasmatic
   Cadmium [cytoplasm] + H+ [periplasm] + potassium [periplasm] <-> Cadmium [periplasm] + H+ [cytoplasm] + potassium [cytoplasm]

56. potassium transport via uniport reversible (facilitated diffusion), periplasmatic
   potassium [periplasm] <-> potassium [cytoplasm]

57. potassium proton antiporter irreversible, periplasmatic
   H+ [periplasm] + potassium [cytoplasm] -> H+ [cytoplasm] + potassium [periplasm]

58. potassium diffusion extracellular to periplasm
   potassium [extracellular] <-> potassium [periplasm]

59. ZN2t4, periplasmatic
   H+ [periplasm] + potassium [periplasm] + Zinc [cytoplasm] <-> H+ [cytoplasm] + potassium [cytoplasm] + Zinc [periplasm]

60. Zinc diffusion extracellular to periplasm
   Zinc [extracellular] <-> Zinc [periplasm]

61. zinc transport via ABC system, periplasmatic, EC 3.6.3.5
   ATP [cytoplasm] + H2O [cytoplasm] + Zinc [periplasm] -> ADP [cytoplasm] + H+ [cytoplasm] + phosphate [cytoplasm] + Zinc [cytoplasm]

62. L-cysteinylglycine diffusion extracellular to periplasm
   L-cysteinylglycine [extracellular] <-> L-cysteinylglycine [periplasm]

63. L-cysteinylglycine transport via ABC system, periplasmatic
   ATP [cytoplasm] + L-cysteinylglycine [periplasm] + H2O [cytoplasm] -> ADP [cytoplasm] + L-cysteinylglycine [cytoplasm] + H+ [cytoplasm] + phosphate [cytoplasm]

64. Chloramphenicol diffusion extracellular to periplasm
   Chloramphenicol [extracellular] <-> Chloramphenicol [periplasm]

65. Chloramphenicol transport, reversible, hypothetical reaction, periplasmatic
   Chloramphenicol [periplasm] <-> Chloramphenicol [cytoplasm]

66. Choline diffusion extracellular to periplasm
   Choline [extracellular] <-> Choline [periplasm]

67. choline transport via proton symport, reversible, periplasmatic
   Choline [periplasm] + H+ [periplasm] <-> Choline [cytoplasm] + H+ [cytoplasm]

68. Chloride diffusion extracellular to periplasm
   Chloride [extracellular] <-> Chloride [periplasm]

69. Major Facilitator(MFS) TCDB:2.A.1.14.6, periplasmatic
   Chloride [periplasm] <-> Chloride [cytoplasm]

70. carbon dioxide diffusion extracellular to periplasm
   CO2 [extracellular] <-> CO2 [periplasm]

71. CO2 Transporter via Diffusion, periplasmatic
   CO2 [periplasm] <-> CO2 [cytoplasm]

72. Co2+ diffusion extracellular to periplasm
   Co2+ [extracellular] <-> Co2+ [periplasm]

73. cobalt transport in/out via permease (no H+), periplasmatic
   Co2+ [cytoplasm] <-> Co2+ [periplasm]

74. Cu2+ diffusion extracellular to periplasm
   Cu2+ [extracellular] <-> Cu2+ [periplasm]

75. Copper transport via ABC system, periplasmatic
   ATP [cytoplasm] + Cu2+ [periplasm] + H2O [cytoplasm] -> ADP [cytoplasm] + Cu2+ [cytoplasm] + H+ [cytoplasm] + phosphate [cytoplasm]

76. L-cysteine diffusion extracellular to periplasm
   L-cysteine [extracellular] <-> L-cysteine [periplasm]

77. L-cysteine reversible transport via proton symport, periplasmatic
   L-cysteine [periplasm] + H+ [periplasm] <-> L-cysteine [cytoplasm] + H+ [cytoplasm]

78. Clonazepam diffusion extracellular to periplasm
   Clonazepam [extracellular] <-> Clonazepam [periplasm]

79. Clonazepam transport, reversible, hypothetical reaction, periplasmatic
   Clonazepam [periplasm] <-> Clonazepam [cytoplasm]

80. Gemcitabine diffusion extracellular to periplasm
   Gemcitabine [extracellular] <-> Gemcitabine [periplasm]

81. Cytidine Deaminase (Gemcitabine), periplasmatic
   Gemcitabine + H2O + H+ -> 2,2-Difluorodeoxyuridine + Ammonium  (periplasm)

82. 2,2-Difluorodeoxyuridine diffusion extracellular to periplasm
   2,2-Difluorodeoxyuridine [extracellular] <-> 2,2-Difluorodeoxyuridine [periplasm]

83. Dimethyl sulfoxide diffusion extracellular to periplasm
   Dimethyl sulfoxide [extracellular] <-> Dimethyl sulfoxide [periplasm]

84. Dimethyl sulfide diffusion extracellular to periplasm
   Dimethyl sulfide [extracellular] <-> Dimethyl sulfide [periplasm]

85. 2-deoxy-D-ribose diffusion extracellular to periplasm
   2-deoxy-D-ribose [extracellular] <-> 2-deoxy-D-ribose [periplasm]

86. Deoxyribose transport via ABC system, periplasmatic
   ATP [cytoplasm] + 2-deoxy-D-ribose [periplasm] + H2O [cytoplasm] -> ADP [cytoplasm] + 2-deoxy-D-ribose [cytoplasm] + H+ [cytoplasm] + phosphate [cytoplasm]

87. 5-Fluorocytosine diffusion extracellular to periplasm
   5-Fluorocytosine [extracellular] <-> 5-Fluorocytosine [periplasm]

88. 5-fluorocytosine transport via Faciliated Diffusion, periplasmatic
   5-Fluorocytosine [periplasm] <-> 5-Fluorocytosine [cytoplasm]

89. Fe2+ diffusion extracellular to periplasm
   Fe2+ [extracellular] <-> Fe2+ [periplasm]

90. iron (II) transport via ABC system, periplasmatic
   ATP [cytoplasm] + Fe2+ [periplasm] + H2O [cytoplasm] -> ADP [cytoplasm] + Fe2+ [cytoplasm] + H+ [cytoplasm] + phosphate [cytoplasm]

91. Fe3+ diffusion extracellular to periplasm
   Fe3+ [extracellular] <-> Fe3+ [periplasm]

92. iron (III) transport via ABC system, periplasmatic, EC 3.6.3.30
   ATP [cytoplasm] + Fe3+ [periplasm] + H2O [cytoplasm] -> ADP [cytoplasm] + Fe3+ [cytoplasm] + H+ [cytoplasm] + phosphate [cytoplasm]

93. Folate diffusion extracellular to periplasm
   Folate [extracellular] <-> Folate [periplasm]

94. FOLt, periplasmatic
   Folate [periplasm] + H+ [periplasm] <-> Folate [cytoplasm] + H+ [cytoplasm]

95. Formate diffusion extracellular to periplasm
   Formate [extracellular] <-> Formate [periplasm]

96. formate transport in via proton symport, periplasmatic
   Formate [periplasm] + H+ [periplasm] <-> Formate [cytoplasm] + H+ [cytoplasm]

97. D-Fructose diffusion extracellular to periplasm
   D-Fructose [extracellular] <-> D-Fructose [periplasm]

98. D-fructose transport via PEP:Pyr PTS, periplasmatic
   D-Fructose [periplasm] + Phosphoenolpyruvate [cytoplasm] -> D-Fructose 1-phosphate [cytoplasm] + Pyruvate [cytoplasm]

99. Fumarate diffusion extracellular to periplasm
   Fumarate [extracellular] <-> Fumarate [periplasm]

100. fumarate irreversible transport via symport, periplasmatic
   Fumarate [periplasm] + H+ [periplasm] -> Fumarate [cytoplasm] + H+ [cytoplasm]

101. galactitol diffusion extracellular to periplasm
   galactitol [extracellular] <-> galactitol [periplasm]

102. Galactitol transport via PEP:Pyr PTS, periplasmatic
   galactitol [periplasm] + Phosphoenolpyruvate [cytoplasm] -> Galactitol 1-phosphate [cytoplasm] + Pyruvate [cytoplasm]

103. D-Galactose diffusion extracellular to periplasm
   D-Galactose [extracellular] <-> D-Galactose [periplasm]

104. D-galactose transport via ABC system, periplasmatic, EC 3.6.3.17
   ATP [cytoplasm] + D-Galactose [periplasm] + H2O [cytoplasm] -> ADP [cytoplasm] + D-Galactose [cytoplasm] + H+ [cytoplasm] + phosphate [cytoplasm]

105. D-Glucosamine diffusion extracellular to periplasm
   D-Glucosamine [extracellular] <-> D-Glucosamine [periplasm]

106. D-glucosamine transport via PEP:Pyr PTS, periplasmatic
   D-Glucosamine [periplasm] + Phosphoenolpyruvate [cytoplasm] -> D-Glucosamine 6-phosphate [cytoplasm] + Pyruvate [cytoplasm]

107. glycolaldehyde diffusion extracellular to periplasm
   glycolaldehyde [extracellular] <-> glycolaldehyde [periplasm]

108. Glycoaldehydye reversible transport, periplasmatic
   glycolaldehyde [periplasm] <-> glycolaldehyde [cytoplasm]

109. D-glucose diffusion extracellular to periplasm
   D-glucose [extracellular] <-> D-glucose [periplasm]

110. D-glucose transport via ABC system, periplasmatic, EC 3.6.3.17
   ATP [cytoplasm] + D-glucose [periplasm] + H2O [cytoplasm] -> ADP [cytoplasm] + D-glucose [cytoplasm] + H+ [cytoplasm] + phosphate [cytoplasm]

111. D-glucose transport via PEP:Pyr PTS, periplasmatic
   D-glucose [periplasm] + Phosphoenolpyruvate [cytoplasm] -> D-Glucose 6-phosphate [cytoplasm] + Pyruvate [cytoplasm]

112. L-glutamine diffusion extracellular to periplasm
   L-glutamine [extracellular] <-> L-glutamine [periplasm]

113. L-glutamine reversible transport via proton symport, periplasmatic
   L-glutamine [periplasm] + H+ [periplasm] <-> L-glutamine [cytoplasm] + H+ [cytoplasm]

114. L-glutamate diffusion extracellular to periplasm
   L-glutamate [extracellular] <-> L-glutamate [periplasm]

115. L-glutamate transport via proton symport, reversible, periplasmatic
   L-glutamate [periplasm] + H+ [periplasm] <-> L-glutamate [cytoplasm] + H+ [cytoplasm]

116. Major Facilitator (Mfs) Tcdb:2.A.18.6.3, periplasmatic
   L-glutamate [periplasm] + Sodium [periplasm] -> L-glutamate [cytoplasm] + Sodium [cytoplasm]

117. Glycyl-L-asparagine diffusion extracellular to periplasm
   Glycyl-L-asparagine [extracellular] <-> Glycyl-L-asparagine [periplasm]

118. Glycyl-L-asparagine transport via ABC system, periplasmatic
   ATP [cytoplasm] + Glycyl-L-asparagine [periplasm] + H2O [cytoplasm] -> ADP [cytoplasm] + Glycyl-L-asparagine [cytoplasm] + H+ [cytoplasm] + phosphate [cytoplasm]

119. Glycyl-L-aspartate diffusion extracellular to periplasm
   Glycyl-L-aspartate [extracellular] <-> Glycyl-L-aspartate [periplasm]

120. Glycyl-L-aspartate transport via ABC system, periplasmatic
   ATP [cytoplasm] + Glycyl-L-aspartate [periplasm] + H2O [cytoplasm] -> ADP [cytoplasm] + Glycyl-L-aspartate [cytoplasm] + H+ [cytoplasm] + phosphate [cytoplasm]

121. Glycerol 3-phosphate diffusion extracellular to periplasm
   Glycerol 3-phosphate [extracellular] <-> Glycerol 3-phosphate [periplasm]

122. glycerol-3-phosphate transport in via proton symport irreversible, periplasmatic
   Glycerol 3-phosphate [periplasm] + H+ [periplasm] -> Glycerol 3-phosphate [cytoplasm] + H+ [cytoplasm]

123. Gly-Cys diffusion extracellular to periplasm
   Gly-Cys [extracellular] <-> Gly-Cys [periplasm]

124. Gly-Cys ABC transporter, periplasmatic
   ATP [cytoplasm] + Gly-Cys [periplasm] + H2O [cytoplasm] -> ADP [cytoplasm] + Gly-Cys [cytoplasm] + H+ [cytoplasm] + phosphate [cytoplasm]

125. Glycerol diffusion extracellular to periplasm
   Glycerol [extracellular] <-> Glycerol [periplasm]

126. Glycerol Transport via Channel, periplasmatic
   Glycerol [cytoplasm] <-> Glycerol [periplasm]

127. Glycyl-L-glutamine diffusion extracellular to periplasm
   Glycyl-L-glutamine [extracellular] <-> Glycyl-L-glutamine [periplasm]

128. Glycyl-L-glutamine transport via ABC system, periplasmatic
   ATP [cytoplasm] + Glycyl-L-glutamine [periplasm] + H2O [cytoplasm] -> ADP [cytoplasm] + Glycyl-L-glutamine [cytoplasm] + H+ [cytoplasm] + phosphate [cytoplasm]

129. Glycyl-L-glutamate diffusion extracellular to periplasm
   Glycyl-L-glutamate [extracellular] <-> Glycyl-L-glutamate [periplasm]

130. Glycyl-L-glutamate transport via ABC system, periplasmatic
   ATP [cytoplasm] + Glycyl-L-glutamate [periplasm] + H2O [cytoplasm] -> ADP [cytoplasm] + Glycyl-L-glutamate [cytoplasm] + H+ [cytoplasm] + phosphate [cytoplasm]

131. Glycylleucine diffusion extracellular to periplasm
   Glycylleucine [extracellular] <-> Glycylleucine [periplasm]

132. Transport of Glycylleucine by the Apical Pept1 Amino Acid Transporters, periplasmatic
   Glycylleucine [periplasm] + H+ [periplasm] -> Glycylleucine [cytoplasm] + H+ [cytoplasm]

133. Glycyl-L-methionine diffusion extracellular to periplasm
   Glycyl-L-methionine [extracellular] <-> Glycyl-L-methionine [periplasm]

134. Glycyl-L-methionine transport via ABC system, periplasmatic
   ATP [cytoplasm] + Glycyl-L-methionine [periplasm] + H2O [cytoplasm] -> ADP [cytoplasm] + Glycyl-L-methionine [cytoplasm] + H+ [cytoplasm] + phosphate [cytoplasm]

135. Glycylphenylalanine diffusion extracellular to periplasm
   Glycylphenylalanine [extracellular] <-> Glycylphenylalanine [periplasm]